pruned_model (marichards/methanococcus): Nicotinate and nicotinamide metabolism
Organism: an organism or community that the file does not name
9 reactions and 6 genes.
The model file names no subsystems; reactions are grouped by the subsystem or pathway that their identifiers have in BiGG, VMH, KEGG or MetaCyc, so a group may be only a fragment of its pathway.

1. L-aspartate:NADP+ oxidoreductase (deaminating) (rxn05117_c0), EC 1.4.1.21
   NADP + L-Aspartate → 2 H + NADPH + Iminoaspartate  (cytosol)
   Genes: fig|267377.1.peg.737

2. quinolinate synthase (rxn02988_c0), EC 2.5.1.72
   Iminoaspartate + Glycerone-phosphate → H + 2 H2O + Phosphate + Quinolinate  (cytosol)
   Genes: fig|267377.1.peg.1242

3. Nicotinate-nucleotide:pyrophosphate phosphoribosyltransferase (rxn02402_c0), EC 2.4.2.19
   2 H + Quinolinate + PRPP → CO2 + PPi + Nicotinate_ribonucleotide  (cytosol)
   Genes: fig|267377.1.peg.877

4. ATP:nicotinamide-nucleotide adenylyltransferase (rxn02155_c0), EC 2.7.7.1, 2.7.7.18
   ATP + Nicotinate_ribonucleotide → PPi + Deamido-NAD  (cytosol)
   Genes: unknown gene

5. Deamino-NAD+:ammonia ligase (AMP-forming) (rxn00138_c0), EC 6.3.1.5, 6.3.5.1
   ATP + NH3 + Deamido-NAD → NAD + PPi + AMP  (cytosol)
   Genes: fig|267377.1.peg.1349

6. L-aspartate:NAD+ oxidoreductase (deaminating) (rxn05119_c0), EC 1.4.1.21
   NAD + L-Aspartate → 2 H + NADH + Iminoaspartate  (cytosol)
   Genes: fig|267377.1.peg.737

7. ATP:nicotinamide-nucleotide adenylyltransferase (rxn00105_c0), EC 2.7.7.1, 2.7.7.18
   ATP + Nicotinamide_ribonucleotide ⇌ NAD + PPi  (cytosol)
   Genes: fig|267377.1.peg.1578

8. ATP:NAD+ 2'-phosphotransferase (rxn00077_c0), EC 2.7.1.23
   NAD + ATP ⇌ NADP + ADP  (cytosol)
   Genes: fig|267377.1.peg.1489

9. Nicotinate D-ribonucleotide:pyrophosphate phosphoribosyltransferase (rxn01265_c0), EC 2.4.2.11
   H + Niacin + PRPP → PPi + Nicotinate_ribonucleotide  (cytosol)
   Genes: unknown gene